One subsystem of Lactobacillus johnsonii strain UMNLJ113 (Tjmoutinho/Lactobacillus), a genome-scale metabolic model of Lactobacillus johnsonii: 8 reactions and 8 genes.
The model file names no subsystems; reactions are grouped by the subsystem or pathway that their identifiers have in BiGG, VMH, KEGG or MetaCyc, so a group may be only a fragment of its pathway.

- H2O + Glycerophosphocholine → H+ + Glycerol-3-phosphate + Choline in the cytosol. sn-Glycero-3-phosphocholine glycerophosphohydrolase (EC 3.1.4.2, 3.1.4.46), encoded by 33959_._348_._peg_._1621 or 33959_._348_._peg_._636.
- NADP + Glycerol-3-phosphate ⇌ NADPH + H+ + Glycerone-phosphate in the cytosol. sn-Glycerol-3-phosphate:NADP+ 2-oxidoreductase (EC 1.1.1.94), encoded by 33959_._348_._peg_._861 or 33959_._348_._peg_._861.
- NAD + Glycerol-3-phosphate ⇌ NADH + H+ + Glycerone-phosphate in the cytosol. sn-Glycerol-3-phosphate:NAD+ 2-oxidoreductase (EC 1.1.1.8, 1.1.1.94), encoded by 33959_._348_._peg_._861 or 33959_._348_._peg_._861.
- H2O + Glycerophosphoethanolamine ⇌ H+ + Glycerol-3-phosphate + Aminoethanol in the cytosol. sn-Glycero-3-phosphoethanolamine glycerophosphohydrolase (EC 3.1.4.2, 3.1.4.46), encoded by 33959_._348_._peg_._1621 or 33959_._348_._peg_._636.
- CTP + Glycerol-3-phosphate ⇌ PPi + CDPglycerol in the cytosol. CTP:sn-glycerol-3-phosphate cytidylyltransferase (EC 2.7.7.39), encoded by 33959_._348_._peg_._1085 or 33959_._348_._peg_._734.
- Aminoethanol ⇌ NH3 + Acetaldehyde in the cytosol. ethanolamine ammonia-lyase (acetaldehyde-forming) (EC 4.3.1.7), encoded by 33959_._348_._peg_._676.
- ATP + Choline ⇌ ADP + H+ + Phosphocholine in the cytosol. ATP:choline phosphotransferase (EC 2.7.1.32), encoded by 33959_._348_._peg_._28.
- CTP + Phosphoethanolamine ⇌ PPi + CDPethanolamine in the cytosol. CTP:ethanolamine-phosphate cytidylyltransferase (EC 2.7.7.14), encoded by 33959_._348_._peg_._305.

Genes: 33959_._348_._peg_._676, 33959_._348_._peg_._861, 33959_._348_._peg_._1621, 33959_._348_._peg_._636, 33959_._348_._peg_._305, 33959_._348_._peg_._28, 33959_._348_._peg_._1085, 33959_._348_._peg_._734

Subsystem: Glycerophospholipid metabolism